A KEGG organism pathway
Organism: Chlamydia trachomatis L2c (Prokaryotes > Bacteria > Chlamydiota > Chlamydia)
Genes are placed on KEGG's reference pathway by orthology. The organism may not use every step.

Reactions:
  4-Hydroxybenzoate + all-trans-Polyprenyl diphosphate => 4-Hydroxy-3-polyprenylbenzoate. all-trans-Polyprenyl diphosphate + 4-Hydroxybenzoate <=> 4-Hydroxy-3-polyprenylbenzoate + Diphosphate (R05000, EC 2.5.1.39). Catalysed by 4-hydroxybenzoate polyprenyltransferase: CTL2C_745.
  2-Methoxy-6-all-trans-polyprenyl-1,4-benzoquinol => 5-Methoxy-2-methyl-3-(all-trans-polyprenyl)benzene-1,4-diol. S-Adenosyl-L-methionine + 2-Methoxy-6-all-trans-polyprenyl-1,4-benzoquinol <=> S-Adenosyl-L-homocysteine + 5-Methoxy-2-methyl-3-(all-trans-polyprenyl)benzene-1,4-diol (R09737, EC 2.1.1.201). Catalysed by demethylmenaquinone methyltransferase / 2-methoxy-6-polyprenyl-1,4-benzoquinol methylase: CTL2C_619.
  Demethylmenaquinol => Menaquinol. Demethylmenaquinol + S-Adenosyl-L-methionine <=> Menaquinol + S-Adenosyl-L-homocysteine (R09736, EC 2.1.1.163). Catalysed by demethylmenaquinone methyltransferase / 2-methoxy-6-polyprenyl-1,4-benzoquinol methylase: CTL2C_619.
  4-Hydroxy-3-polyprenylbenzoate => 2-Polyprenylphenol. 2-Polyprenylphenol + CO2 <=> 4-Hydroxy-3-polyprenylbenzoate (R04985, EC 4.1.1.98). Catalysed by flavin prenyltransferase: CTL2C_894.
  3-[(1-Carboxyvinyl)oxy]benzoate => 6-Amino-6-deoxyfutalosine. S-Adenosyl-L-methionine + 3-[(1-Carboxyvinyl)oxy]benzoate + H2O <=> 6-Amino-6-deoxyfutalosine + L-Methionine + HCO3- (R10667, EC 2.5.1.120). Catalysed by aminodeoxyfutalosine synthase: CTL2C_573.
  Dehypoxanthine futalosine => Cyclic dehypoxanthine futalosine. Dehypoxanthine futalosine + S-Adenosyl-L-methionine <=> Cyclic dehypoxanthine futalosine + 5'-Deoxyadenosine + L-Methionine (R08588, EC 1.21.98.1). Catalysed by cyclic dehypoxanthinyl futalosine synthase: CTL2C_355.
  2-Polyprenyl-6-methoxy-1,4-benzoquinone + S-Adenosyl-L-methionine <=> 2-Polyprenyl-3-methyl-6-methoxy-1,4-benzoquinone + S-Adenosyl-L-homocysteine (R08774). Catalysed by demethylmenaquinone methyltransferase / 2-methoxy-6-polyprenyl-1,4-benzoquinol methylase: CTL2C_619.

This pathway is Ubiquinone and other terpenoid-quinone biosynthesis - Chlamydia trachomatis L2c.
KEGG pathway cto00130
Class: Metabolism > Metabolism of cofactors and vitamins

Ubiquinone (UQ), also called coenzyme Q, and plastoquinone (PQ) are electron carriers in oxidative phosphorylation and photosynthesis, respectively. The quinoid nucleus of ubiquinone is derived from the shikimate pathway; 4-hydroxybenzoate is directly formed from chorismate in bacteria, while it can be formed from either chorismate or tyrosine in yeast. The following biosynthesis of terpenoid moiety involves reactions of prenylation, decarboxylation, and three hydroxylations alternating with three methylations. The order of these reactions are somewhat different between bacteria and yeast. Phylloquinone (vitamin K1), menaquinone (vitamin K2), and tocopherol (vitamin E) are fat-soluble vitamins. Phylloquinone is a compound present in all photosynthetic plants serving as a cofactor for photosystem I-mediated electron transport. Menaquinone is an obligatory component of the electron-transfer pathway in bacteria.
